Pantothenate and CoA biosynthesis in Gardnerella vaginalis
Subsystem of 2702.93 (emmamglass/Gardnerella_Pangenome), a genome-scale metabolic model of Gardnerella vaginalis. It holds 10 reactions and 9 genes.
The model file names no subsystems; reactions are grouped by the subsystem or pathway that their identifiers have in BiGG, VMH, KEGG or MetaCyc, so a group may be only a fragment of its pathway.
The model names genes by KEGG entries, such as bang:BBAG_1461. These are probably homologs, not this organism's own genes.

1. ATP:pantothenate 4'-phosphotransferase (rxn02128_c), EC 2.7.1.33, 2.7.1.34
   Pantetheine + ATP <=> Phosphopantetheine + ADP + H+  (cytosol)
   Genes: bang:BBAG_1461

2. Pantetheine-Phosphate Adenylyltransferase (rxn32643_c), EC 2.7.7.3
   Phosphopantetheine + ATP => PPi + Dephospho-CoA  (cytosol)
   Genes: bast:BAST_0346

3. Dephospho-Coa Kinase (rxn33067_c), EC 2.7.1.24
   ATP + Dephospho-CoA => ADP + CoA + H+  (cytosol)
   Genes: pdo:PSDT_0930

4. ATP:pantothenate 4'-phosphotransferase (rxn12510_c), EC 2.7.1.33
   PAN + ATP <=> 4-phosphopantothenate + ADP + H+  (cytosol)
   Genes: bang:BBAG_1461

5. ATP:pantothenate 4'-phosphotransferase (rxn03047_c), EC 2.7.1.33
   N-Pantothenoylcysteine + ATP <=> (R)-4'-Phosphopantothenoyl-L-cysteine + ADP + H+  (cytosol)
   Genes: bang:BBAG_1461

6. (R)-Pantoate:NADP+ 2-oxidoreductase (rxn37906_c), EC 1.1.1.169
   Pantoate + NADP <=> 2-Dehydropantoate + NADPH + H+  (cytosol)
   Genes: gva:HMPREF0424_1333

7. CoA:apo-[acyl-carrier-protein] pantetheinephosphotransferase (rxn06023_c), EC 2.7.8.-, 2.7.8.7
   apo-ACP + CoA <=> Adenosine 3-5-bisphosphate + ACP  (cytosol)
   Genes: bast:BAST_1437

8. Acetolactate Synthase (rxn33164_c), EC 2.2.1.6
   2 Pyruvate + H+ => CO2 + ALCTT  (cytosol)
   Genes: btp:D805_0308 or bsca:BBSC_2168

9. 2,3-Dihydroxy-3-Methylbutanoate:Nadp+ Oxidoreductase (Isomerizing) (rxn33637_c), EC 1.1.1.86
   ALCTT + NADPH + H+ <=> 2,3-Dihydroxy-isovalerate + NADP  (cytosol)
   Genes: bbv:HMPREF9228_0108

10. 2,3-Dihydroxy-3-methylbutanoate hydro-lyase (rxn32553_c), EC 4.2.1.9
   2,3-Dihydroxy-isovalerate => H2O + 3-Methyl-2-oxobutanoate  (cytosol)
   Genes: bpsp:AH67_03480